Microbial metabolism in diverse environments - Sphingopyxis sp. 113P3 (part 1 of 2)
KEGG pathway sphp01120
Organism: Sphingopyxis sp. 113P3 (Prokaryotes > Bacteria > Alphaproteobacteria > Sphingopyxis)
Derived from the reference map by orthology, which does not show that the pathway is active here.
Class: Pathway map

## Ectoine biosynthesis, aspartate => ectoine (module M00033, complete in this genome)
1. L-Aspartate <=> 4-Phospho-L-aspartate. ATP + L-Aspartate <=> ADP + 4-Phospho-L-aspartate (R00480, EC 2.7.2.4). Catalysed by aspartate kinase: LH20_14340, LH20_15530.
2. 4-Phospho-L-aspartate <=> L-Aspartate 4-semialdehyde. L-Aspartate 4-semialdehyde + Orthophosphate + NADP+ <=> 4-Phospho-L-aspartate + NADPH + H+ (R02291, EC 1.2.1.11). Catalysed by aspartate-semialdehyde dehydrogenase: LH20_16540.
3. L-Aspartate 4-semialdehyde <=> L-2,4-Diaminobutanoate. L-Glutamate + L-Aspartate 4-semialdehyde <=> 2-Oxoglutarate + L-2,4-Diaminobutanoate (R06977, EC 2.6.1.76). Catalysed by diaminobutyrate-2-oxoglutarate transaminase: LH20_15515.
4. L-2,4-Diaminobutanoate <=> N(gamma)-Acetyldiaminobutyrate. L-2,4-Diaminobutanoate + Acetyl-CoA <=> N(gamma)-Acetyldiaminobutyrate + CoA (R06978, EC 2.3.1.178). Catalysed by L-2,4-diaminobutyric acid acetyltransferase: LH20_15510.
5. N(gamma)-Acetyldiaminobutyrate <=> Ectoine. N(gamma)-Acetyldiaminobutyrate <=> H2O + Ectoine (R06979, EC 4.2.1.108). Catalysed by L-ectoine synthase: LH20_15520.

## Pentose phosphate pathway, non-oxidative phase, fructose-6P => ribose-5P (module M00007, complete in this genome)
1. D-Fructose 6-phosphate + D-Glyceraldehyde 3-phosphate <=> D-Erythrose 4-phosphate + D-Xylulose 5-phosphate (R01067, EC 2.2.1.1). Catalysed by transketolase: LH20_11325.
2. D-Erythrose 4-phosphate + D-Fructose 6-phosphate <=> Sedoheptulose 7-phosphate + D-Glyceraldehyde 3-phosphate. Sedoheptulose 7-phosphate + D-Glyceraldehyde 3-phosphate <=> D-Erythrose 4-phosphate + D-Fructose 6-phosphate (R08575, EC 2.2.1.2). Catalysed by transaldolase: LH20_03585.
3. Sedoheptulose 7-phosphate + D-Glyceraldehyde 3-phosphate <=> D-Ribose 5-phosphate + D-Xylulose 5-phosphate (R01641, EC 2.2.1.1). Catalysed by transketolase: LH20_11325.
4. D-Xylulose 5-phosphate <=> D-Ribulose 5-phosphate. D-Ribulose 5-phosphate <=> D-Xylulose 5-phosphate (R01529, EC 5.1.3.1). Catalysed by ribulose-phosphate 3-epimerase: LH20_01050.
5. D-Ribulose 5-phosphate <=> D-Ribose 5-phosphate. D-Ribose 5-phosphate <=> D-Ribulose 5-phosphate (R01056, EC 5.3.1.6). Catalysed by ribose 5-phosphate isomerase B: LH20_07545.

## Assimilatory nitrate reduction, nitrate => ammonia (module M00531, complete in this genome)
1. Nitrate <=> Nitrite. Nitrite + Acceptor + H2O <=> Nitrate + Reduced acceptor (R00798, EC 1.7.99.-). Catalysed by assimilatory nitrate reductase catalytic subunit: LH20_07480.
2. Nitrite <=> Ammonia. Ammonia + 3 NAD+ + 2 H2O <=> Nitrite + 3 NADH + 3 H+ (R00787, EC 1.7.1.4). Catalysed by nitrite reductase [NAD(P)H] small subunit: LH20_07485; nitrite reductase [NAD(P)H] large subunit: LH20_07490. Alternatively: Ammonia + 3 NADP+ + 2 H2O <=> Nitrite + 3 NADPH + 3 H+ (R00789, EC 1.7.1.4). Catalysed by nitrite reductase [NAD(P)H] small subunit: LH20_07485; nitrite reductase [NAD(P)H] large subunit: LH20_07490.

## CAM (Crassulacean acid metabolism), dark (module M00168, complete in this genome)
1. Phosphoenolpyruvate + CO2 <=> Oxaloacetate. Orthophosphate + Oxaloacetate <=> H2O + Phosphoenolpyruvate + CO2 (R00345, EC 4.1.1.31). Catalysed by phosphoenolpyruvate carboxylase: LH20_18610.
2. Oxaloacetate <=> (S)-Malate. (S)-Malate + NAD+ <=> Oxaloacetate + NADH + H+ (R00342, EC 1.1.1.37). Catalysed by malate dehydrogenase: LH20_16175.

## CAM (Crassulacean acid metabolism), light (module M00169, complete in this genome)
1. (S)-Malate <=> Pyruvate + CO2. (S)-Malate + NADP+ <=> Pyruvate + CO2 + NADPH + H+ (R00216, EC 1.1.1.40). Catalysed by malate dehydrogenase (oxaloacetate-decarboxylating)(NADP+): LH20_21225.
2. Pyruvate <=> Phosphoenolpyruvate. ATP + Pyruvate + Orthophosphate <=> AMP + Phosphoenolpyruvate + Diphosphate (R00206, EC 2.7.9.1). Catalysed by pyruvate, orthophosphate dikinase: LH20_10380.

## Reductive pentose phosphate cycle (Calvin cycle) (module M00165, partly present)
1. CO2 + D-Ribulose 1,5-bisphosphate <=> 3-Phospho-D-glycerate. Reaction R00024. No gene is listed for this step.
2. 3-Phospho-D-glycerate <=> 3-Phospho-D-glyceroyl phosphate. ATP + 3-Phospho-D-glycerate <=> ADP + 3-Phospho-D-glyceroyl phosphate (R01512, EC 2.7.2.3). Catalysed by phosphoglycerate kinase: pgk (LH20_11335).
3. 3-Phospho-D-glyceroyl phosphate <=> D-Glyceraldehyde 3-phosphate. D-Glyceraldehyde 3-phosphate + Orthophosphate + NAD+ <=> 3-Phospho-D-glyceroyl phosphate + NADH + H+ (R01061, EC 1.2.1.12). Catalysed by glyceraldehyde 3-phosphate dehydrogenase (phosphorylating): gapA (LH20_11330).
4. D-Glyceraldehyde 3-phosphate <=> Glycerone phosphate (R01015, EC 5.3.1.1). Catalysed by triosephosphate isomerase (TIM): LH20_09940.
5. D-Glyceraldehyde 3-phosphate + Glycerone phosphate <=> D-Fructose 1,6-bisphosphate. D-Fructose 1,6-bisphosphate <=> Glycerone phosphate + D-Glyceraldehyde 3-phosphate (R01068, EC 4.1.2.13). Catalysed by fructose-bisphosphate aldolase, class I: LH20_11340.
6. D-Fructose 1,6-bisphosphate <=> D-Fructose 6-phosphate. D-Fructose 1,6-bisphosphate + H2O <=> D-Fructose 6-phosphate + Orthophosphate (R00762, EC 3.1.3.11). Catalysed by fructose-1,6-bisphosphatase II / sedoheptulose-1,7-bisphosphatase: glpX (LH20_17630).
7. D-Fructose 6-phosphate + D-Glyceraldehyde 3-phosphate <=> D-Erythrose 4-phosphate + D-Xylulose 5-phosphate. Reaction R01067 (LH20_11325), as in step 1 of module M00007.
8. D-Erythrose 4-phosphate + Glycerone phosphate <=> Sedoheptulose 1,7-bisphosphate. Sedoheptulose 1,7-bisphosphate <=> Glycerone phosphate + D-Erythrose 4-phosphate (R01829, EC 4.1.2.13). Catalysed by fructose-bisphosphate aldolase, class I: LH20_11340.
9. From the product of step 7: D-Erythrose 4-phosphate + D-Fructose 6-phosphate <=> Sedoheptulose 7-phosphate + D-Glyceraldehyde 3-phosphate. Reaction R08575 (LH20_03585), as in step 2 of module M00007.
10. From the product of step 8: Sedoheptulose 1,7-bisphosphate <=> Sedoheptulose 7-phosphate. Sedoheptulose 1,7-bisphosphate + H2O <=> Sedoheptulose 7-phosphate + Orthophosphate (R01845, EC 3.1.3.11, 3.1.3.37). Catalysed by fructose-1,6-bisphosphatase II / sedoheptulose-1,7-bisphosphatase: glpX.
11. Sedoheptulose 7-phosphate + D-Glyceraldehyde 3-phosphate <=> D-Ribose 5-phosphate + D-Xylulose 5-phosphate. Reaction R01641 (LH20_11325), as in step 3 of module M00007.
12. D-Ribose 5-phosphate <=> D-Ribulose 5-phosphate. Reaction R01056 (LH20_07545), as in step 5 of module M00007.
13. From the product of step 11: D-Xylulose 5-phosphate <=> D-Ribulose 5-phosphate. Reaction R01529 (LH20_01050), as in step 4 of module M00007.
14. D-Ribulose 5-phosphate <=> D-Ribulose 1,5-bisphosphate. Reaction R01523. No gene is listed for this step.

## Reductive citrate cycle (Arnon-Buchanan cycle) (module M00173, partly present)
1. Acetyl-CoA <=> Pyruvate. 2 Reduced ferredoxin + Acetyl-CoA + CO2 + 2 H+ <=> 2 Oxidized ferredoxin + Pyruvate + CoA (R01196, EC 1.2.7.11). Catalysed by 2-oxoglutarate/2-oxoacid ferredoxin oxidoreductase subunit alpha: LH20_12660; 2-oxoglutarate/2-oxoacid ferredoxin oxidoreductase subunit beta: LH20_12655.
2. Pyruvate <=> Phosphoenolpyruvate. Reaction R00206 (LH20_10380), as in step 2 of module M00169.
3. Phosphoenolpyruvate <=> Oxaloacetate. Reaction R00345 (LH20_18610), as in step 1 of module M00168.
4. Oxaloacetate <=> (S)-Malate. Reaction R00342 (LH20_16175), as in step 2 of module M00168.
5. (S)-Malate <=> Fumarate. (S)-Malate <=> Fumarate + H2O (R01082, EC 4.2.1.2). Catalysed by fumarate hydratase, class I: LH20_02445; fumarate hydratase, class II: LH20_01135.
6. Fumarate <=> Succinate. Quinone + Succinate <=> Hydroquinone + Fumarate (R02164, EC 1.3.5.1). Catalysed by succinate dehydrogenase flavoprotein subunit: LH20_13705; succinate dehydrogenase iron-sulfur subunit: LH20_16200; succinate dehydrogenase cytochrome b subunit: LH20_13715; succinate dehydrogenase membrane anchor subunit: LH20_13710.
7. Succinate <=> Succinyl-CoA. ATP + Succinate + CoA <=> ADP + Orthophosphate + Succinyl-CoA (R00405, EC 6.2.1.5). Catalysed by succinyl-CoA synthetase alpha subunit: LH20_16170; succinyl-CoA synthetase beta subunit: sucC (LH20_02180).
8. Succinyl-CoA <=> 2-Oxoglutarate. 2 Reduced ferredoxin + Succinyl-CoA + CO2 + 2 H+ <=> 2 Oxidized ferredoxin + 2-Oxoglutarate + CoA (R01197, EC 1.2.7.11, 1.2.7.3). Catalysed by 2-oxoglutarate/2-oxoacid ferredoxin oxidoreductase subunit alpha: LH20_12660; 2-oxoglutarate/2-oxoacid ferredoxin oxidoreductase subunit beta: LH20_12655.
9. 2-Oxoglutarate <=> Isocitrate. Isocitrate + NADP+ <=> 2-Oxoglutarate + CO2 + NADPH + H+ (R00267, EC 1.1.1.42). Catalysed by isocitrate dehydrogenase: LH20_14015.
10. Isocitrate <=> cis-Aconitate. Isocitrate <=> cis-Aconitate + H2O (R01900, EC 4.2.1.3). Catalysed by aconitate hydratase: LH20_01455.
11. cis-Aconitate <=> Citrate. Citrate <=> cis-Aconitate + H2O (R01325, EC 4.2.1.3). Catalysed by aconitate hydratase: LH20_01455.
12. Citrate <=> (3S)-Citryl-CoA. Reaction R01322. No gene is listed for this step.
13. (3S)-Citryl-CoA <=> Oxaloacetate + Acetyl-CoA. Reaction R00354. No gene is listed for this step.

## 3-Hydroxypropionate bi-cycle (module M00376, partly present)
1. Acetyl-CoA <=> Malonyl-CoA. ATP + Acetyl-CoA + HCO3- <=> ADP + Orthophosphate + Malonyl-CoA (R00742, EC 6.4.1.2). Catalysed by acetyl-CoA carboxylase, biotin carboxylase subunit: LH20_08935; acetyl-CoA carboxylase carboxyl transferase subunit alpha: LH20_03630; acetyl-CoA carboxylase carboxyl transferase subunit beta: LH20_12410; acetyl-CoA carboxylase biotin carboxyl carrier protein: LH20_08940.
2. Malonyl-CoA <=> 3-Oxopropanoate. Reaction R00740. No gene is listed for this step.
3. 3-Oxopropanoate <=> 3-Hydroxypropanoate. Reaction R09289. No gene is listed for this step.
4. 3-Hydroxypropanoate <=> 3-Hydroxypropionyl-CoA. Reaction R09286. No gene is listed for this step.
5. 3-Hydroxypropionyl-CoA <=> Propenoyl-CoA. 3-Hydroxypropionyl-CoA <=> Propenoyl-CoA + H2O (R03045, EC 4.2.1.17). Catalysed by enoyl-CoA hydratase: LH20_18700.
6. Propenoyl-CoA <=> Propanoyl-CoA. Propanoyl-CoA + NADP+ <=> Propenoyl-CoA + NADPH + H+ (R00919, EC 1.3.1.-). Catalysed by acrylyl-CoA reductase (NADPH): LH20_19300.
7. Propanoyl-CoA <=> (S)-Methylmalonyl-CoA. ATP + Propanoyl-CoA + HCO3- <=> ADP + Orthophosphate + (S)-Methylmalonyl-CoA (R01859, EC 6.4.1.3). Catalysed by propionyl-CoA carboxylase alpha subunit: LH20_11735; propionyl-CoA carboxylase beta subunit: LH20_11700.
8. (S)-Methylmalonyl-CoA <=> (R)-Methylmalonyl-CoA. (R)-Methylmalonyl-CoA <=> (S)-Methylmalonyl-CoA (R02765, EC 5.1.99.1). Catalysed by methylmalonyl-CoA/ethylmalonyl-CoA epimerase: LH20_11705.
9. (R)-Methylmalonyl-CoA <=> Succinyl-CoA (R00833, EC 5.4.99.2). Catalysed by methylmalonyl-CoA mutase: LH20_11710.
10. Succinyl-CoA <=> Succinate. Reaction R00406. No gene is listed for this step.
11. Succinate <=> Fumarate. Reaction R02164 (LH20_13705, LH20_16200, LH20_13715, LH20_13710), as in step 6 of module M00173.
12. Fumarate <=> (S)-Malate. Reaction R01082 (LH20_02445, LH20_01135), as in step 5 of module M00173.
13. (S)-Malate <=> L-Malyl-CoA. Reaction R00406. No gene is listed for this step.
14. L-Malyl-CoA <=> Acetyl-CoA + Glyoxylate. Reaction R00473. No gene is listed for this step.
15. From the product of step 6: Propanoyl-CoA <=> L-erythro-3-Methylmalyl-CoA. Reaction R00934. No gene is listed for this step.
16. L-erythro-3-Methylmalyl-CoA <=> 2-Methylfumaryl-CoA. Reaction R05076. No gene is listed for this step.
17. 2-Methylfumaryl-CoA <=> 3-Methylfumaryl-CoA (R09283, EC 5.4.1.3). Catalysed by 2-methylfumaryl-CoA isomerase: LH20_06650.
18. 3-Methylfumaryl-CoA <=> (3S)-Citramalyl-CoA. 3-Methylfumaryl-CoA + H2O <=> (3S)-Citramalyl-CoA (R09282, EC 4.2.1.153). Catalysed by 3-methylfumaryl-CoA hydratase: LH20_14910, LH20_19540.
19. (3S)-Citramalyl-CoA <=> Acetyl-CoA + Pyruvate. Reaction R00237. No gene is listed for this step.

## Pentose phosphate pathway (Pentose phosphate cycle) (module M00004, partly present)
1. beta-D-Glucose 6-phosphate <=> D-Glucono-1,5-lactone 6-phosphate. beta-D-Glucose 6-phosphate + NADP+ <=> D-Glucono-1,5-lactone 6-phosphate + NADPH + H+ (R02736, EC 1.1.1.363, 1.1.1.49). Catalysed by glucose-6-phosphate 1-dehydrogenase: LH20_04315. Alternatively: beta-D-Glucose 6-phosphate + NAD+ <=> D-Glucono-1,5-lactone 6-phosphate + NADH + H+ (R10907, EC 1.1.1.363). Catalysed by glucose-6-phosphate 1-dehydrogenase: LH20_04315.
2. D-Glucono-1,5-lactone 6-phosphate <=> 6-Phospho-D-gluconate. Reaction R02035. No gene is listed for this step.
3. 6-Phospho-D-gluconate <=> D-Ribulose 5-phosphate. Reaction R01528 or R10221. No gene is listed for this step.
4. D-Ribulose 5-phosphate <=> D-Xylulose 5-phosphate. Reaction R01529 (LH20_01050), as in step 4 of module M00007.
5. From the product of step 3: D-Ribulose 5-phosphate <=> D-Ribose 5-phosphate. Reaction R01056 (LH20_07545), as in step 5 of module M00007.
6. D-Ribose 5-phosphate + D-Xylulose 5-phosphate <=> Sedoheptulose 7-phosphate + D-Glyceraldehyde 3-phosphate. Reaction R01641 (LH20_11325), as in step 3 of module M00007.
7. Sedoheptulose 7-phosphate + D-Glyceraldehyde 3-phosphate <=> D-Erythrose 4-phosphate + D-Fructose 6-phosphate. Reaction R08575 (LH20_03585), as in step 2 of module M00007.
8. D-Erythrose 4-phosphate + D-Xylulose 5-phosphate <=> D-Fructose 6-phosphate + D-Glyceraldehyde 3-phosphate. Reaction R01067 (LH20_11325), as in step 1 of module M00007.
9. D-Fructose 6-phosphate <=> alpha-D-Glucose 6-phosphate. alpha-D-Glucose 6-phosphate <=> D-Fructose 6-phosphate (R13199, EC 5.3.1.9). Catalysed by glucose-6-phosphate isomerase: LH20_11680.
10. alpha-D-Glucose 6-phosphate <=> beta-D-Glucose 6-phosphate (R02739, EC 5.3.1.9). Catalysed by glucose-6-phosphate isomerase: LH20_11680.

## Ethylmalonyl pathway (module M00373, partly present)
1. Acetyl-CoA <=> Acetoacetyl-CoA. 2 Acetyl-CoA <=> CoA + Acetoacetyl-CoA (R00238, EC 2.3.1.16, 2.3.1.9). Catalysed by acetyl-CoA C-acetyltransferase: LH20_00795, LH20_01090, LH20_02080, LH20_03575, LH20_06645, LH20_08535, LH20_08595, LH20_12725, LH20_22115.
2. Acetoacetyl-CoA <=> (R)-3-Hydroxybutanoyl-CoA. (R)-3-Hydroxybutanoyl-CoA + NADP+ <=> Acetoacetyl-CoA + NADPH + H+ (R01977, EC 1.1.1.36). Catalysed by acetoacetyl-CoA reductase: LH20_00495.
3. (R)-3-Hydroxybutanoyl-CoA <=> Crotonoyl-CoA. Reaction R03027. No gene is listed for this step.
4. Crotonoyl-CoA <=> (2S)-Ethylmalonyl-CoA. Reaction R09291. No gene is listed for this step.
5. (2S)-Ethylmalonyl-CoA <=> (2R)-Ethylmalonyl-CoA (R09979, EC 5.1.99.1). Catalysed by methylmalonyl-CoA/ethylmalonyl-CoA epimerase: LH20_11705.
6. (2R)-Ethylmalonyl-CoA <=> (2S)-Methylsuccinyl-CoA. Reaction R09292. No gene is listed for this step.
7. (2S)-Methylsuccinyl-CoA <=> 2-Methylfumaryl-CoA. (2S)-Methylsuccinyl-CoA + Electron-transferring flavoprotein <=> 2-Methylfumaryl-CoA + Reduced electron-transferring flavoprotein (R09293, EC 1.3.8.12). Catalysed by (2S)-methylsuccinyl-CoA dehydrogenase: LH20_06640.
8. 2-Methylfumaryl-CoA <=> L-erythro-3-Methylmalyl-CoA. Reaction R05076. No gene is listed for this step.
9. L-erythro-3-Methylmalyl-CoA <=> Propanoyl-CoA + Glyoxylate. Reaction R00934. No gene is listed for this step.
10. Glyoxylate <=> L-Malyl-CoA. Reaction R00473. No gene is listed for this step.
11. L-Malyl-CoA <=> (S)-Malate. L-Malyl-CoA + H2O <=> (S)-Malate + CoA (R10612, EC 3.1.2.30). Catalysed by (3S)-malyl-CoA thioesterase: LH20_16080.
12. From the product of step 9: Propanoyl-CoA <=> (S)-Methylmalonyl-CoA. Reaction R01859 (LH20_11735, LH20_11700), as in step 7 of module M00376.
13. (S)-Methylmalonyl-CoA <=> (R)-Methylmalonyl-CoA. Reaction R02765 (LH20_11705), as in step 8 of module M00376.
14. (R)-Methylmalonyl-CoA <=> Succinyl-CoA. Reaction R00833 (LH20_11710), as in step 9 of module M00376.

## Trans-cinnamate degradation, trans-cinnamate => acetyl-CoA (module M00545, partly present)
1. trans-Cinnamate <=> cis-3-(3-Carboxyethenyl)-3,5-cyclohexadiene-1,2-diol. trans-Cinnamate + Oxygen + NADH + H+ <=> cis-3-(3-Carboxyethenyl)-3,5-cyclohexadiene-1,2-diol + NAD+ (R06783, EC 1.14.12.19). Catalysed by 3-phenylpropionate/trans-cinnamate dioxygenase ferredoxin reductase component: LH20_06665, LH20_08040.
2. cis-3-(3-Carboxyethenyl)-3,5-cyclohexadiene-1,2-diol <=> trans-2,3-Dihydroxycinnamate. Reaction R06785. No gene is listed for this step.
3. From the substrate of step 1: trans-Cinnamate => trans-3-Hydroxycinnamate. Reaction R06781. No gene is listed for this step.
4. trans-3-Hydroxycinnamate <=> trans-2,3-Dihydroxycinnamate. trans-3-Hydroxycinnamate + Oxygen + NADH + H+ <=> trans-2,3-Dihydroxycinnamate + H2O + NAD+ (R06787, EC 1.14.13.127). Catalysed by 3-(3-hydroxy-phenyl)propionate hydroxylase: LH20_19515.
5. trans-2,3-Dihydroxycinnamate <=> 2-Hydroxy-6-ketononatrienedioate. trans-2,3-Dihydroxycinnamate + Oxygen <=> 2-Hydroxy-6-ketononatrienedioate (R06788, EC 1.13.11.16). Catalysed by 2,3-dihydroxyphenylpropionate 1,2-dioxygenase: LH20_19530.
6. 2-Hydroxy-6-ketononatrienedioate <=> 2-Hydroxy-2,4-pentadienoate. 2-Hydroxy-6-ketononatrienedioate + H2O <=> 2-Hydroxy-2,4-pentadienoate + Fumarate (R06789, EC 3.7.1.14). Catalysed by 2-hydroxy-6-oxonona-2,4-dienedioate hydrolase: LH20_19525.
7. 2-Hydroxy-2,4-pentadienoate <=> 4-Hydroxy-2-oxopentanoate. 2-Hydroxy-2,4-pentadienoate + H2O <=> 4-Hydroxy-2-oxopentanoate (R02601, EC 4.2.1.80). Catalysed by 2-keto-4-pentenoate hydratase: LH20_00340, LH20_18745.
8. 4-Hydroxy-2-oxopentanoate <=> Acetaldehyde. Reaction R00750. No gene is listed for this step.
9. Acetaldehyde <=> Acetyl-CoA. Reaction R00228. No gene is listed for this step.

## Assimilatory sulfate reduction, sulfate => H2S (module M00176, partly present)
1. Sulfate <=> Adenylyl sulfate. ATP + Sulfate <=> Diphosphate + Adenylyl sulfate (R00529, EC 2.7.7.4). Catalysed by bifunctional enzyme CysN/CysC: LH20_12530; sulfate adenylyltransferase subunit 2: LH20_12535.
2. Adenylyl sulfate <=> 3'-Phosphoadenylyl sulfate. ATP + Adenylyl sulfate <=> ADP + 3'-Phosphoadenylyl sulfate (R00509, EC 2.7.1.25). Catalysed by bifunctional enzyme CysN/CysC: LH20_12530.
3. 3'-Phosphoadenylyl sulfate <=> Sulfite. Thioredoxin + 3'-Phosphoadenylyl sulfate <=> Thioredoxin disulfide + Sulfite + Adenosine 3',5'-bisphosphate (R02021, EC 1.8.4.8). Catalysed by phosphoadenosine phosphosulfate reductase: LH20_08470.
4. Sulfite <=> Hydrogen sulfide. Hydrogen sulfide + 3 NADP+ + 3 H2O <=> Sulfite + 3 NADPH + 3 H+ (R00858, EC 1.8.1.2). Catalysed by sulfite reductase (NADPH) hemoprotein beta-component: LH20_08480.

## Galacturonate degradation, bacteria, galacturonate => pyruvate + glyceraldehyde-3P (module M00631, partly present)
1. D-Galacturonate <=> D-Tagaturonate (R01983, EC 5.3.1.12). Catalysed by glucuronate isomerase: LH20_01115.
2. D-Tagaturonate <=> D-Altronate. Reaction R02555. No gene is listed for this step.
3. D-Altronate <=> 2-Dehydro-3-deoxy-D-gluconate. D-Altronate <=> 2-Dehydro-3-deoxy-D-gluconate + H2O (R01540, EC 4.2.1.7). Catalysed by altronate hydrolase: LH20_01120.
4. 2-Dehydro-3-deoxy-D-gluconate <=> 2-Dehydro-3-deoxy-6-phospho-D-gluconate. ATP + 2-Dehydro-3-deoxy-D-gluconate <=> ADP + 2-Dehydro-3-deoxy-6-phospho-D-gluconate (R01541, EC 2.7.1.45). Catalysed by 2-dehydro-3-deoxygluconokinase: LH20_00335, LH20_18785.
5. 2-Dehydro-3-deoxy-6-phospho-D-gluconate <=> Pyruvate + D-Glyceraldehyde 3-phosphate. 2-Dehydro-3-deoxy-6-phospho-D-gluconate <=> D-Glyceraldehyde 3-phosphate + Pyruvate (R05605, EC 4.1.2.14). Catalysed by 2-dehydro-3-deoxyphosphogluconate aldolase / (4S)-4-hydroxy-2-oxoglutarate aldolase: LH20_04325.

## Dimethylsulfoniopropionate (DMSP) degradation, demethylation pathway, DMSP => methanethiol (module M00990, partly present)
1. S,S-Dimethyl-beta-propiothetin <=> 3-(Methylthio)propanoate. Reaction R10333. No gene is listed for this step.
2. 3-(Methylthio)propanoate <=> 3-(Methylthio)propanoyl-CoA. ATP + 3-(Methylthio)propanoate + CoA <=> AMP + Diphosphate + 3-(Methylthio)propanoyl-CoA (R10820, EC 6.2.1.44). Catalysed by 3-(methylthio)propionyl---CoA ligase: LH20_00390, LH20_07255.
3. 3-(Methylthio)propanoyl-CoA <=> 3-(Methylthio)acryloyl-CoA. 3-(Methylthio)propanoyl-CoA + Acceptor <=> 3-(Methylthio)acryloyl-CoA + Reduced acceptor (R11130, EC 1.3.99.41). Catalysed by 3-(methylsulfanyl)propanoyl-CoA dehydrogenase: LH20_02935, LH20_12610.
4. 3-(Methylthio)acryloyl-CoA <=> Methanethiol + Acetaldehyde. Reaction R10936. No gene is listed for this step.

## Further reactions
  Crotonoyl-CoA <=> (S)-3-Hydroxybutanoyl-CoA. (S)-3-Hydroxybutanoyl-CoA <=> Crotonoyl-CoA + H2O (R03026, EC 4.2.1.17). Catalysed by enoyl-CoA hydratase: LH20_18700.
  (S)-3-Hydroxybutanoyl-CoA <=> Acetoacetyl-CoA. (S)-3-Hydroxybutanoyl-CoA + NAD+ <=> Acetoacetyl-CoA + NADH + H+ (R01975, EC 1.1.1.35). Catalysed by 3-hydroxyacyl-CoA dehydrogenase: LH20_00805, LH20_18685.
  Oxaloacetate + Acetyl-CoA <=> Citrate. Citrate + CoA <=> Acetyl-CoA + H2O + Oxaloacetate (R00351, EC 2.3.3.1). Catalysed by citrate synthase: gltA (LH20_09890).
  Isocitrate <=> Oxalosuccinate. Isocitrate + NADP+ <=> Oxalosuccinate + NADPH + H+ (R01899, EC 1.1.1.42). Catalysed by isocitrate dehydrogenase: LH20_14015.
  Oxalosuccinate <=> 2-Oxoglutarate. Oxalosuccinate <=> 2-Oxoglutarate + CO2 (R00268, EC 1.1.1.42). Catalysed by isocitrate dehydrogenase: LH20_14015.
  2-Oxoglutarate <=> L-Glutamate. L-Glutamate + NADP+ + H2O <=> 2-Oxoglutarate + Ammonia + NADPH + H+ (R00248, EC 1.4.1.13, 1.4.1.4). Catalysed by glutamate dehydrogenase (NADP+): LH20_17015; glutamate synthase (NADPH) large chain: LH20_14315; glutamate synthase (NADPH) small chain: LH20_14305.
  5-Aminopentanoate <=> 5-Oxopentanoate. 5-Aminopentanoate + 2-Oxoglutarate <=> 5-Oxopentanoate + L-Glutamate (R02274, EC 2.6.1.48). Catalysed by 4-aminobutyrate aminotransferase / (S)-3-amino-2-methylpropionate transaminase / 5-aminovalerate transaminase: LH20_10775, LH20_14680.
  5-Oxopentanoate <=> Glutarate. 5-Oxopentanoate + NAD+ + H2O <=> Glutarate + NADH + H+ (R02401, EC 1.2.1.20). Catalysed by succinate-semialdehyde dehydrogenase / glutarate-semialdehyde dehydrogenase: gabD (LH20_10770), LH20_13595, LH20_14215.
  Glutarate <=> Glutaryl-CoA. Glutarate + Succinyl-CoA <=> Glutaryl-CoA + Succinate (R13035, EC 2.8.3.-). Catalysed by glutaryl-CoA transferase: LH20_20790.
  Glutaryl-CoA <=> Crotonoyl-CoA. Glutaryl-CoA + Electron-transferring flavoprotein <=> Crotonoyl-CoA + Reduced electron-transferring flavoprotein + CO2 (R02488, EC 1.3.8.6). Catalysed by glutaryl-CoA dehydrogenase: LH20_14120, LH20_20795.
  L-2-Aminoadipate 6-semialdehyde <=> L-2-Aminoadipate (R13037). Catalysed by L-aminoadipate-semialdehyde dehydrogenase: LH20_03570.
  Glycine <=> L-Serine. 5,10-Methylenetetrahydrofolate + Glycine + H2O <=> Tetrahydrofolate + L-Serine (R00945, EC 2.1.2.1). Catalysed by glycine hydroxymethyltransferase: glyA (LH20_07540).
  Hydroxypyruvate <=> D-Glycerate. D-Glycerate + NAD+ <=> Hydroxypyruvate + NADH + H+ (R01388, EC 1.1.1.26). Catalysed by glyoxylate reductase: LH20_08515.
  2-Phospho-D-glycerate <=> Phosphoenolpyruvate. 2-Phospho-D-glycerate <=> Phosphoenolpyruvate + H2O (R00658, EC 4.2.1.11). Catalysed by enolase 1/2/3: LH20_07270, eno (LH20_07685).
  2-(1,2-Epoxy-1,2-dihydrophenyl)acetyl-CoA <=> 2-Oxepin-2(3H)-ylideneacetyl-CoA (R09837, EC 5.3.3.18). Catalysed by 2-(1,2-epoxy-1,2-dihydrophenyl)acetyl-CoA isomerase: LH20_08295, LH20_08645, LH20_19495.
  3-Oxo-5,6-dehydrosuberyl-CoA <=> 5-Carboxy-2-pentenoyl-CoA. 3-Oxo-5,6-dehydrosuberyl-CoA + CoA <=> 5-Carboxy-2-pentenoyl-CoA + Acetyl-CoA (R09839, EC 2.3.1.223). Catalysed by 2-(1,2-epoxy-1,2-dihydrophenyl)acetyl-CoA isomerase: LH20_08295, LH20_08645, LH20_19495.
  5-Carboxy-2-pentenoyl-CoA <=> (3S)-3-Hydroxyadipyl-CoA. 5-Carboxy-2-pentenoyl-CoA + H2O <=> (3S)-3-Hydroxyadipyl-CoA (R06942, EC 4.2.1.17). Catalysed by enoyl-CoA hydratase: LH20_18700.
  (3S)-3-Hydroxyadipyl-CoA <=> 3-Oxoadipyl-CoA. (3S)-3-Hydroxyadipyl-CoA + NAD+ <=> 3-Oxoadipyl-CoA + NADH + H+ (R06941, EC 1.1.1.157). Catalysed by 3-hydroxybutyryl-CoA dehydrogenase: LH20_18575.
  3-Oxoadipyl-CoA <=> Succinyl-CoA. Succinyl-CoA + Acetyl-CoA <=> CoA + 3-Oxoadipyl-CoA (R00829, EC 2.3.1.16). Catalysed by acetyl-CoA acyltransferase: LH20_00795, LH20_01090, LH20_02080, LH20_22115.
  Acetate <=> Acetyl-CoA. ATP + Acetate + CoA <=> AMP + Diphosphate + Acetyl-CoA (R00235, EC 6.2.1.1). Catalysed by acetyl-CoA synthetase: LH20_03565.
  10-Formyltetrahydrofolate <=> 5,10-Methenyltetrahydrofolate. 5,10-Methenyltetrahydrofolate + H2O <=> 10-Formyltetrahydrofolate + H+ (R01655, EC 3.5.4.9). Catalysed by methylenetetrahydrofolate dehydrogenase (NADP+) / methenyltetrahydrofolate cyclohydrolase: LH20_03860, LH20_18520.
  5,10-Methenyltetrahydrofolate <=> 5,10-Methylenetetrahydrofolate. 5,10-Methylenetetrahydrofolate + NADP+ <=> 5,10-Methenyltetrahydrofolate + NADPH (R01220, EC 1.5.1.5). Catalysed by methylenetetrahydrofolate dehydrogenase (NADP+) / methenyltetrahydrofolate cyclohydrolase: LH20_03860, LH20_18520.
  5,10-Methylenetetrahydrofolate <=> 5-Methyltetrahydrofolate. 5-Methyltetrahydrofolate + NAD+ <=> 5,10-Methylenetetrahydrofolate + NADH + H+ (R07168, EC 1.5.1.54). Catalysed by methylenetetrahydrofolate reductase (NADH): LH20_15740.
  (2R)-3-Sulfolactate <=> 3-Sulfopyruvate. (2R)-3-Sulfolactate + NAD+ <=> 3-Sulfopyruvate + NADH + H+ (R07136, EC 1.1.1.37). Catalysed by malate dehydrogenase: LH20_16175.
  Cyclohexane-1-carboxylate <=> Cyclohexane-1-carbonyl-CoA. Cyclohexane-1-carboxylate + CoA + ATP <=> Cyclohexane-1-carbonyl-CoA + AMP + Diphosphate (R05620, EC 6.2.1.-). Catalysed by cyclohexanecarboxylate-CoA ligase: LH20_19430.
  3-Oxopropanoate <=> Acetyl-CoA. 3-Oxopropanoate + CoA + NAD+ <=> Acetyl-CoA + CO2 + NADH + H+ (R00705, EC 1.2.1.18, 1.2.1.27). Catalysed by malonate-semialdehyde dehydrogenase (acetylating) / methylmalonate-semialdehyde dehydrogenase: LH20_10725, LH20_18730.
  3-Oxopropanoate <=> Acetyl-CoA. 3-Oxopropanoate + CoA + NADP+ <=> Acetyl-CoA + CO2 + NADPH + H+ (R00706, EC 1.2.1.18). Catalysed by malonate-semialdehyde dehydrogenase (acetylating) / methylmalonate-semialdehyde dehydrogenase: LH20_10725, LH20_18730.
  6-Phospho-D-gluconate <=> 2-Dehydro-3-deoxy-6-phospho-D-gluconate. 6-Phospho-D-gluconate <=> 2-Dehydro-3-deoxy-6-phospho-D-gluconate + H2O (R02036, EC 4.2.1.12). Catalysed by phosphogluconate dehydratase: LH20_04320.
  Oxaloacetate <=> Phosphoenolpyruvate. ATP + Oxaloacetate <=> ADP + Phosphoenolpyruvate + CO2 (R00341, EC 4.1.1.49). Catalysed by phosphoenolpyruvate carboxykinase (ATP): LH20_16800.
  2-Oxo-2,3-dihydrofuran-5-acetate <=> 3-Oxoadipate. 2-Oxo-2,3-dihydrofuran-5-acetate + H2O <=> 3-Oxoadipate (R02991, EC 3.1.1.24). Catalysed by 3-oxoadipate enol-lactonase: LH20_03890.
  Phthalate <=> cis-4,5-Dihydroxycyclohexa-1(6),2-diene-1,2-dicarboxylate. Phthalate + Oxygen + NADH + H+ <=> cis-4,5-Dihydroxycyclohexa-1(6),2-diene-1,2-dicarboxylate + NAD+ (R03630, EC 1.14.12.7). Catalysed by phthalate 4,5-dioxygenase: LH20_19475.
  (Z)-But-2-ene-1,2,3-tricarboxylate <=> (2S,3R)-3-Hydroxybutane-1,2,3-tricarboxylate. (2S,3R)-3-Hydroxybutane-1,2,3-tricarboxylate <=> (Z)-But-2-ene-1,2,3-tricarboxylate + H2O (R04425, EC 4.2.1.99). Catalysed by aconitate hydratase A / 2-methylisocitrate dehydratase: LH20_01455.
  Nitric oxide <=> Nitrous oxide. 2 Nitric oxide + 2 Ferrocytochrome c + 2 H+ <=> Nitrous oxide + 2 Ferricytochrome c + H2O (R00294, EC 1.7.2.5). Catalysed by nitric oxide reductase subunit B: LH20_13010.
  Acetaldehyde <=> Acetate. Acetaldehyde + NAD+ + H2O <=> Acetate + NADH + H+ (R00710, EC 1.2.1.3). Catalysed by aldehyde dehydrogenase (NAD+): LH20_13080, LH20_16385, LH20_19520.
  Glycolate <=> Glyoxylate. Glycolate + NAD+ <=> Glyoxylate + NADH + H+ (R00717, EC 1.1.1.26). Catalysed by glyoxylate reductase: LH20_08515.
  Succinate + 2-Hydroxy-2,4-pentadienoate <=> 2-Hydroxy-6-oxonona-2,4-diene-1,9-dioate. 2-Hydroxy-2,4-pentadienoate + Succinate <=> 2-Hydroxy-6-oxonona-2,4-diene-1,9-dioate + H2O (R02603, EC 3.7.1.14). Catalysed by 2-hydroxy-6-oxonona-2,4-dienedioate hydrolase: LH20_19525.
  Fumarate + Acetoacetate <=> 4-Fumarylacetoacetate. Acetoacetate + Fumarate <=> 4-Fumarylacetoacetate + H2O (R01364, EC 3.7.1.2). Catalysed by fumarylacetoacetate (FAA) hydrolase: LH20_10025.
  (S)-Malate <=> Glyoxylate. (S)-Malate + CoA <=> Acetyl-CoA + H2O + Glyoxylate (R00472, EC 2.3.3.9). Catalysed by malate synthase: LH20_08780.
  Pyruvate <=> Phosphoenolpyruvate. ATP + Pyruvate <=> ADP + Phosphoenolpyruvate (R00200, EC 2.7.1.40). Catalysed by pyruvate kinase: LH20_03260.
  Phosphonoacetaldehyde <=> Acetaldehyde. Phosphonoacetaldehyde + H2O <=> Acetaldehyde + Orthophosphate (R00747, EC 3.11.1.1). Catalysed by phosphonoacetaldehyde hydrolase: LH20_01285.
  Pyruvate <=> Acetyl-CoA. Pyruvate + CoA + NAD+ <=> Acetyl-CoA + CO2 + NADH + H+ (R00209, EC 1.2.1.104). Catalysed by pyruvate dehydrogenase E1 component subunit alpha: LH20_07700; pyruvate dehydrogenase E1 component subunit beta: LH20_07705; dihydrolipoyl dehydrogenase: LH20_12780, LH20_16155; pyruvate dehydrogenase E2 component (dihydrolipoyllysine-residue acetyltransferase): LH20_12785.
